A KEGG organism pathway
Organism: Azospirillum brasilense Sp 7 (Prokaryotes > Bacteria > Alphaproteobacteria > Azospirillum)
Derived from the reference map by orthology, which does not show that the pathway is active here.

[Genes]
* AMK58_06520: histidine ammonia-lyase [K01745; EC 4.3.1.3]
* AMK58_15595: dehydrogenase
* AMK58_28030: short-chain dehydrogenase

The pathway described above: Cornified envelope formation - Azospirillum brasilense Sp 7
KEGG pathway abf04382
Class: Organismal Systems > Development and regeneration
